Bacterial secretion system - Labrenzia sp. CP4
KEGG pathway lap03070
Organism: Labrenzia sp. CP4 (Prokaryotes > Bacteria > Alphaproteobacteria > Labrenzia)
The steps and any description are KEGG's general ones. This genome's genes are matched to them by orthology.
Only part of this genome's gene assignments is listed here.
Class: Environmental Information Processing > Membrane transport

[Genes]
* ACP90_03395: preprotein translocase subunit SecA [K03070; EC 7.4.2.8]
* ACP90_00930: RNA-binding protein [K03106; EC 3.6.5.4]
* ACP90_27600: conjugal transfer protein TraG [K03205; EC 7.4.2.8]
* ACP90_15105: preprotein translocase subunit YajC [K03210]
* ACP90_26595: hypothetical protein [K11915; EC 3.1.3.16]
* ACP90_05285: type I secretion protein TolC [K12340]
* ACP90_15310: type I secretion protein TolC [K12340]
